Nicotinate and nicotinamide metabolism - Enterococcus faecalis Symbioflor 1
KEGG pathway efs00760
Organism: Enterococcus faecalis Symbioflor 1 (Prokaryotes > Bacteria > Bacilli > Enterococcus)
Derived from the reference map by orthology, which does not show that the pathway is active here.
Class: Metabolism > Metabolism of cofactors and vitamins

[Reactions]
- Nicotinate D-ribonucleotide <=> Deamino-NAD+. ATP + Nicotinate D-ribonucleotide <=> Diphosphate + Deamino-NAD+ (R03005, EC 2.7.7.18). Catalysed by nicotinate-nucleotide adenylyltransferase: nadD (EFS1_2280).
- Deamino-NAD+ => NAD+. ATP + Deamino-NAD+ + Ammonia <=> AMP + Diphosphate + NAD+ (R00189, EC 6.3.1.5). Catalysed by NAD+ synthase: nadE (EFS1_2097).
- Nicotinate D-ribonucleotide <=> Nicotinate. Nicotinate D-ribonucleotide + Diphosphate + ADP + Orthophosphate <=> Nicotinate + 5-Phospho-alpha-D-ribose 1-diphosphate + ATP + H2O + H+ (R01724, EC 6.3.4.21). Catalysed by nicotinate phosphoribosyltransferase: EFS1_2098.
- Nicotinate D-ribonucleoside <=> Nicotinate. Nicotinate D-ribonucleoside + Orthophosphate <=> Nicotinate + alpha-D-Ribose 1-phosphate + H+ (R02295, EC 2.4.2.1). Catalysed by purine-nucleoside phosphorylase: EFS1_0131; purine-nucleoside phosphorylase: EFS1_0132.
- Nicotinamide D-ribonucleotide <=> NAD+. ATP + Nicotinamide D-ribonucleotide <=> Diphosphate + NAD+ (R00137, EC 2.7.7.18). Catalysed by nicotinate-nucleotide adenylyltransferase: nadD.
- NAD+ => NADP+. ATP + NAD+ <=> ADP + NADP+ (R00104, EC 2.7.1.23). Catalysed by NAD+ kinase: EFS1_2139.
- NAD+ => Nicotinamide. NAD+ + Histone N6-acetyl-L-lysine + H2O <=> Nicotinamide + Histone-L-lysine + O-Acetyl-ADP-ribose + H+ (R10633, EC 2.3.1.286). Catalysed by NAD-dependent protein deacetylase/lipoamidase: EFS1_0190.
- NAD+ => Nicotinamide. NAD+ + Protein N6-acetyl-L-lysine + H2O <=> Nicotinamide + Protein lysine + O-Acetyl-ADP-ribose + H+ (R10634, EC 2.3.1.286). Catalysed by NAD-dependent protein deacetylase/lipoamidase: EFS1_0190.
- Nicotinamide-beta-riboside <=> Nicotinamide. Nicotinamide-beta-riboside + Orthophosphate <=> Nicotinamide + alpha-D-Ribose 1-phosphate (R02294, EC 2.4.2.1). Catalysed by purine-nucleoside phosphorylase: EFS1_0131; purine-nucleoside phosphorylase: EFS1_0132.

[Compounds on the reference map, across all species]
NAD+; NADP+; Pyruvate; Succinate; L-Aspartate; Glycerone phosphate; Fumarate; Nicotinamide; Propanoate; Succinate semialdehyde; Nicotinate; 4-Aminobutanoate; Nicotinamide D-ribonucleotide; Nicotine; Deamino-NAD+; 2,3-Dimethylmaleate; 6-Hydroxynicotinate; (S)-6-Hydroxynicotine; 2,5-Dihydroxypyridine; Nicotinate D-ribonucleotide; 6-Hydroxypseudooxynicotine; Maleic acid; Maleamate; Methylitaconate; 1-Methylnicotinamide; 2-Methyleneglutarate; (R)-6-Hydroxynicotine; 2,6-Dihydroxypyridine; Nicotinamide-beta-riboside; 2,3,6-Trihydroxypyridine; (2R,3S)-2,3-Dimethylmalate; Quinolinate; 6-Oxo-1,4,5,6-tetrahydronicotinate; Nicotinurate; Iminoaspartate; Nicotinate D-ribonucleoside; N1-Methyl-2-pyridone-5-carboxamide; N1-Methyl-4-pyridone-5-carboxamide; 1-Methylpyrrolinium; 2,6-Dihydroxynicotinate; 2,6-Dihydroxypseudooxynicotine; 4-Methylaminobutyrate; 2,6-Dihydroxy-N-methylmyosmine; Blue pigment; 2-Formylglutarate; (R)-Nicotine; (S)-2-(Hydroxymethyl)glutarate; N-Formylmaleamic acid; 4-Oxo-1-(3-pyridyl)-1-butanone; 3-Succinoylpyridine; 6-Hydroxy-3-succinoylpyridine; Pseudooxynicotine; 3,3'-Bipyridine-2,2',5,5',6,6'-hexol; 5-(N-Methyl-4,5-dihydro-1H-pyrrol-2-yl)pyridin-2-ol; N-Methylmyosmine

[Related pathways]
- Citrate cycle (TCA cycle); Alanine, aspartate and glutamate metabolism; Tryptophan metabolism; Pyruvate metabolism; C5-Branched dibasic acid metabolism
